Metabolic pathways - Klebsiella ornithinolytica S12 (part 4 of 11)
KEGG pathway ron01100
Organism: Klebsiella ornithinolytica S12 (Prokaryotes > Bacteria > Enterobacteria > Klebsiella)
Projected from a reference pathway through KEGG orthologs, so not all of it need apply to this organism.

## NAD biosynthesis, aspartate => quinolinate => NAD (module M00115, complete in this genome)
1. L-Aspartate <=> Iminoaspartate. L-Aspartate + Oxygen <=> Iminoaspartate + Hydrogen peroxide (R00481, EC 1.4.3.16). Catalysed by L-aspartate oxidase: TE10_21355. Alternatively: L-Aspartate + NAD+ <=> Iminoaspartate + NADH + H+ (R07410, EC 1.4.1.21). Catalysed by aspartate dehydrogenase: TE10_23710. Alternatively: L-Aspartate + NADP+ <=> Iminoaspartate + NADPH + H+ (R07407, EC 1.4.1.21). Catalysed by aspartate dehydrogenase: TE10_23710.
2. Iminoaspartate <=> Quinolinate. Quinolinate + 2 H2O + Orthophosphate <=> Iminoaspartate + Glycerone phosphate (R04292, EC 2.5.1.72). Catalysed by quinolinate synthase: TE10_09575.
3. Quinolinate <=> Nicotinate D-ribonucleotide. Nicotinate D-ribonucleotide + Diphosphate + CO2 <=> Quinolinate + 5-Phospho-alpha-D-ribose 1-diphosphate (R03348, EC 2.4.2.19). Catalysed by nicotinate-nucleotide pyrophosphorylase (carboxylating): TE10_06305.
4. Nicotinate D-ribonucleotide <=> Deamino-NAD+. ATP + Nicotinate D-ribonucleotide <=> Diphosphate + Deamino-NAD+ (R03005, EC 2.7.7.1, 2.7.7.18). Catalysed by nicotinate-nucleotide adenylyltransferase: TE10_09170; HTH-type transcriptional regulator, transcriptional repressor of NAD biosynthesis genes: TE10_05725.
5. Deamino-NAD+ <=> NAD+. ATP + Deamino-NAD+ + Ammonia <=> AMP + Diphosphate + NAD+ (R00189, EC 6.3.1.5). Catalysed by NAD+ synthase: nadE (TE10_12265).

## Pyridoxal phosphate biosynthesis, erythrose-4P => pyridoxal-P (module M00124, complete in this genome)
1. D-Erythrose 4-phosphate <=> 4-Phospho-D-erythronate. D-Erythrose 4-phosphate + NAD+ + H2O <=> 4-Phospho-D-erythronate + NADH + H+ (R01825, EC 1.2.1.72). Catalysed by D-erythrose 4-phosphate dehydrogenase: gapA (TE10_23685).
2. 4-Phospho-D-erythronate <=> 2-Oxo-3-hydroxy-4-phosphobutanoate. 4-Phospho-D-erythronate + NAD+ <=> 2-Oxo-3-hydroxy-4-phosphobutanoate + NADH + H+ (R04210, EC 1.1.1.290). Catalysed by erythronate-4-phosphate dehydrogenase: TE10_20465.
3. 2-Oxo-3-hydroxy-4-phosphobutanoate <=> O-Phospho-4-hydroxy-L-threonine. O-Phospho-4-hydroxy-L-threonine + 2-Oxoglutarate <=> 2-Oxo-3-hydroxy-4-phosphobutanoate + L-Glutamate (R05085, EC 2.6.1.52). Catalysed by phosphoserine aminotransferase: TE10_10405.
4. O-Phospho-4-hydroxy-L-threonine <=> 2-Amino-3-oxo-4-phosphonooxybutyrate. O-Phospho-4-hydroxy-L-threonine + NAD+ <=> 2-Amino-3-oxo-4-phosphonooxybutyrate + NADH + H+ (R05681, EC 1.1.1.262). Catalysed by 4-hydroxythreonine-4-phosphate dehydrogenase: pdxA (TE10_06025).
5. 2-Amino-3-oxo-4-phosphonooxybutyrate <=> 3-Amino-2-oxopropyl phosphate. 2-Amino-3-oxo-4-phosphonooxybutyrate <=> 3-Amino-2-oxopropyl phosphate + CO2 (R07406, EC 1.1.1.262). Catalysed by 4-hydroxythreonine-4-phosphate dehydrogenase: pdxA.
6. 3-Amino-2-oxopropyl phosphate <=> Pyridoxine phosphate. 3-Amino-2-oxopropyl phosphate + 1-Deoxy-D-xylulose 5-phosphate <=> Pyridoxine phosphate + Orthophosphate + 2 H2O (R05838, EC 2.6.99.2). Catalysed by pyridoxine 5-phosphate synthase: TE10_21300.
7. Pyridoxine phosphate <=> Pyridoxal phosphate. Pyridoxine phosphate + Oxygen <=> Hydrogen peroxide + Pyridoxal phosphate (R00278, EC 1.4.3.5). Catalysed by pyridoxamine 5'-phosphate oxidase: TE10_16140.

## UDP-MurNAc biosynthesis, Fru-6P => UDP-MurNAc (module M00995, complete in this genome)
1. D-Fructose 6-phosphate <=> D-Glucosamine 6-phosphate. L-Glutamine + D-Fructose 6-phosphate <=> L-Glutamate + D-Glucosamine 6-phosphate (R00768, EC 2.6.1.16). Catalysed by glutamine---fructose-6-phosphate transaminase (isomerizing): TE10_02300.
2. D-Glucosamine 6-phosphate <=> alpha-D-Glucosamine 1-phosphate. alpha-D-Glucosamine 1-phosphate <=> D-Glucosamine 6-phosphate (R02060, EC 5.4.2.10). Catalysed by phosphoglucosamine mutase: glmM (TE10_24890).
3. alpha-D-Glucosamine 1-phosphate <=> N-Acetyl-alpha-D-glucosamine 1-phosphate. Acetyl-CoA + alpha-D-Glucosamine 1-phosphate <=> CoA + N-Acetyl-alpha-D-glucosamine 1-phosphate (R05332, EC 2.3.1.157). Catalysed by bifunctional UDP-N-acetylglucosamine pyrophosphorylase / glucosamine-1-phosphate N-acetyltransferase: glmU (TE10_02305).
4. N-Acetyl-alpha-D-glucosamine 1-phosphate <=> UDP-N-acetyl-alpha-D-glucosamine. UTP + N-Acetyl-alpha-D-glucosamine 1-phosphate <=> Diphosphate + UDP-N-acetyl-alpha-D-glucosamine (R00416, EC 2.7.7.23). Catalysed by bifunctional UDP-N-acetylglucosamine pyrophosphorylase / glucosamine-1-phosphate N-acetyltransferase: glmU.
5. UDP-N-acetyl-alpha-D-glucosamine <=> UDP-N-acetyl-3-(1-carboxyvinyl)-D-glucosamine. Phosphoenolpyruvate + UDP-N-acetyl-alpha-D-glucosamine <=> UDP-N-acetyl-3-(1-carboxyvinyl)-D-glucosamine + Orthophosphate (R00660, EC 2.5.1.7). Catalysed by UDP-N-acetylglucosamine 1-carboxyvinyltransferase: TE10_24955.
6. UDP-N-acetyl-3-(1-carboxyvinyl)-D-glucosamine <=> UDP-N-acetylmuramate. UDP-N-acetylmuramate + NAD+ <=> UDP-N-acetyl-3-(1-carboxyvinyl)-D-glucosamine + NADH + H+ (R03191, EC 1.3.1.98). Catalysed by UDP-N-acetylmuramate dehydrogenase: murB (TE10_03375). Alternatively: UDP-N-acetylmuramate + NADP+ <=> UDP-N-acetyl-3-(1-carboxyvinyl)-D-glucosamine + NADPH + H+ (R03192, EC 1.3.1.98). Catalysed by UDP-N-acetylmuramate dehydrogenase: murB.

## Tryptophan biosynthesis, chorismate => tryptophan (module M00023, complete in this genome)
1. Chorismate <=> Anthranilate. Chorismate + Ammonia <=> Anthranilate + Pyruvate + H2O (R00985, EC 4.1.3.27). Catalysed by anthranilate synthase component I: TE10_12460; anthranilate synthase/phosphoribosyltransferase: TE10_12455. Alternatively: Chorismate + L-Glutamine <=> Anthranilate + Pyruvate + L-Glutamate (R00986, EC 4.1.3.27). Catalysed by anthranilate synthase component I: TE10_12460; anthranilate synthase/phosphoribosyltransferase: TE10_12455.
2. Anthranilate <=> N-(5-Phospho-D-ribosyl)anthranilate. N-(5-Phospho-D-ribosyl)anthranilate + Diphosphate <=> Anthranilate + 5-Phospho-alpha-D-ribose 1-diphosphate (R01073, EC 2.4.2.18). Catalysed by anthranilate synthase/phosphoribosyltransferase: TE10_12455.
3. N-(5-Phospho-D-ribosyl)anthranilate <=> 1-(2-Carboxyphenylamino)-1-deoxy-D-ribulose 5-phosphate (R03509, EC 5.3.1.24). Catalysed by indole-3-glycerol phosphate synthase / phosphoribosylanthranilate isomerase: TE10_12450.
4. 1-(2-Carboxyphenylamino)-1-deoxy-D-ribulose 5-phosphate <=> Indoleglycerol phosphate. 1-(2-Carboxyphenylamino)-1-deoxy-D-ribulose 5-phosphate <=> Indoleglycerol phosphate + CO2 + H2O (R03508, EC 4.1.1.48). Catalysed by indole-3-glycerol phosphate synthase / phosphoribosylanthranilate isomerase: TE10_12450.
5. Indoleglycerol phosphate <=> L-Tryptophan. L-Serine + Indoleglycerol phosphate <=> L-Tryptophan + D-Glyceraldehyde 3-phosphate + H2O (R02722, EC 4.2.1.20). Catalysed by tryptophan synthase alpha chain: TE10_12440; tryptophan synthase beta chain: TE10_12445.

## De novo pyrimidine biosynthesis, glutamine (+ PRPP) => UMP (module M00051, complete in this genome)
1. L-Glutamine <=> Carbamoyl phosphate. 2 ATP + L-Glutamine + HCO3- + H2O <=> 2 ADP + Orthophosphate + L-Glutamate + Carbamoyl phosphate (R00575, EC 6.3.5.5). Catalysed by carbamoyl-phosphate synthase large subunit: carB (TE10_05955); carbamoyl-phosphate synthase small subunit: TE10_05950.
2. Carbamoyl phosphate <=> N-Carbamoyl-L-aspartate. Carbamoyl phosphate + L-Aspartate <=> Orthophosphate + N-Carbamoyl-L-aspartate (R01397, EC 2.1.3.2). Catalysed by aspartate carbamoyltransferase catalytic subunit: TE10_04770; aspartate carbamoyltransferase regulatory subunit: TE10_04765.
3. N-Carbamoyl-L-aspartate <=> (S)-Dihydroorotate. (S)-Dihydroorotate + H2O <=> N-Carbamoyl-L-aspartate (R01993, EC 3.5.2.3). Catalysed by dihydroorotase: TE10_04655, TE10_11270.
4. (S)-Dihydroorotate <=> Orotate. (S)-Dihydroorotate + Quinone <=> Orotate + Hydroquinone (R01868, EC 1.3.5.2). Catalysed by dihydroorotate dehydrogenase: TE10_10555.
5. Orotate + 5-Phospho-alpha-D-ribose 1-diphosphate <=> Orotidine 5'-phosphate. Orotidine 5'-phosphate + Diphosphate <=> Orotate + 5-Phospho-alpha-D-ribose 1-diphosphate (R01870, EC 2.4.2.10). Catalysed by orotate phosphoribosyltransferase: pyrE (TE10_01615).
6. Orotidine 5'-phosphate <=> UMP. Orotidine 5'-phosphate <=> UMP + CO2 (R00965, EC 4.1.1.23). Catalysed by orotidine-5'-phosphate decarboxylase: TE10_12565.

## Glyoxylate cycle (module M00012, complete in this genome)
1. Acetyl-CoA + Oxaloacetate <=> Citrate. Reaction R00351 (gltA), as in step 1 of module M00009.
2. Citrate <=> cis-Aconitate. Reaction R01325 (TE10_12540, TE10_06370, TE10_13750), as in step 2 of module M00009.
3. cis-Aconitate <=> Isocitrate. Reaction R01900 (TE10_12540, TE10_06370, TE10_13750), as in step 2 of module M00009.
4. Isocitrate <=> Glyoxylate. Isocitrate <=> Succinate + Glyoxylate (R00479, EC 4.1.3.1). Catalysed by isocitrate/methylisocitrate lyase: TE10_03585.
5. Acetyl-CoA + Glyoxylate <=> (S)-Malate. (S)-Malate + CoA <=> Acetyl-CoA + H2O + Glyoxylate (R00472, EC 2.3.3.9). Catalysed by malate synthase: TE10_03580.
6. (S)-Malate <=> Oxaloacetate. Reaction R00342 (TE10_25170), as in step 10 of module M00009.

## Und-P-alpha-L-Ara4N biosynthesis, UDP-Glc => UDP-L-Ara4FN => Und-P-alpha-L-Ara4N (module M00761, complete in this genome)
1. UDP-glucose <=> UDP-glucuronate. UDP-glucose + H2O + 2 NAD+ <=> UDP-glucuronate + 2 NADH + 2 H+ (R00286, EC 1.1.1.22). Catalysed by UDPglucose 6-dehydrogenase: TE10_19240.
2. UDP-glucuronate <=> UDP-L-Ara4O. UDP-glucuronate + NAD+ <=> UDP-L-Ara4O + CO2 + NADH + H+ (R07658, EC 1.1.1.305). Catalysed by UDP-4-amino-4-deoxy-L-arabinose formyltransferase / UDP-glucuronic acid dehydrogenase (UDP-4-keto-hexauronic acid decarboxylating): TE10_00870.
3. UDP-L-Ara4O <=> UDP-L-Ara4N. UDP-L-Ara4O + L-Glutamate <=> UDP-L-Ara4N + 2-Oxoglutarate (R07659, EC 2.6.1.87). Catalysed by UDP-4-amino-4-deoxy-L-arabinose-oxoglutarate aminotransferase: TE10_00880.
4. UDP-L-Ara4N <=> UDP-L-Ara4FN. 10-Formyltetrahydrofolate + UDP-L-Ara4N <=> Tetrahydrofolate + UDP-L-Ara4FN (R07660, EC 2.1.2.13). Catalysed by UDP-4-amino-4-deoxy-L-arabinose formyltransferase / UDP-glucuronic acid dehydrogenase (UDP-4-keto-hexauronic acid decarboxylating): TE10_00870.
5. UDP-L-Ara4FN <=> Undecaprenyl phosphate alpha-L-Ara4FN. UDP-L-Ara4FN + di-trans,poly-cis-Undecaprenyl phosphate <=> Undecaprenyl phosphate alpha-L-Ara4FN + UDP (R07661, EC 2.4.2.53). Catalysed by undecaprenyl-phosphate 4-deoxy-4-formamido-L-arabinose transferase: TE10_00875.
6. Undecaprenyl phosphate alpha-L-Ara4FN <=> Undecaprenyl phosphate alpha-L-Ara4N. Undecaprenyl phosphate alpha-L-Ara4FN + H2O <=> Undecaprenyl phosphate alpha-L-Ara4N + Formate (R07662, EC 3.5.1.-). Catalysed by undecaprenyl phosphate-alpha-L-ara4FN deformylase: TE10_00865.

## Pyrimidine deoxyribonucleotide biosynthesis, UDP => dTTP (module M00938, complete in this genome)
1. UDP <=> dUDP. Reaction R02018 (TE10_20080, TE10_21890, TE10_20085, TE10_21895), as in step 7 of module M00053.
2. dUDP <=> dUTP. Reaction R02331 (TE10_21100), as in step 8 of module M00053.
3. dUTP <=> dUMP. dUTP + H2O <=> dUMP + Diphosphate (R02100, EC 3.6.1.23). Catalysed by dUTP diphosphatase: TE10_01605.
4. dUMP <=> dTMP. dUMP + 5,10-Methylenetetrahydrofolate <=> Dihydrofolate + dTMP (R02101, EC 2.1.1.45). Catalysed by thymidylate synthase: TE10_22880.
5. dTMP <=> dTDP. ATP + dTMP <=> ADP + dTDP (R02094, EC 2.7.4.9). Catalysed by dTMP kinase: TE10_11375.
6. dTDP <=> dTTP. ATP + dTDP <=> ADP + dTTP (R02093, EC 2.7.4.6). Catalysed by nucleoside-diphosphate kinase: TE10_21100.

## Ornithine biosynthesis, glutamate => ornithine (module M00028, complete in this genome)
1. L-Glutamate <=> N-Acetyl-L-glutamate. Acetyl-CoA + L-Glutamate <=> CoA + N-Acetyl-L-glutamate (R00259, EC 2.3.1.1). Catalysed by amino-acid N-acetyltransferase: TE10_22830.
2. N-Acetyl-L-glutamate <=> N-Acetyl-L-glutamate 5-phosphate. ATP + N-Acetyl-L-glutamate <=> ADP + N-Acetyl-L-glutamate 5-phosphate (R02649, EC 2.7.2.8). Catalysed by acetylglutamate kinase: TE10_02870.
3. N-Acetyl-L-glutamate 5-phosphate <=> N-Acetyl-L-glutamate 5-semialdehyde. N-Acetyl-L-glutamate 5-semialdehyde + Orthophosphate + NADP+ <=> N-Acetyl-L-glutamate 5-phosphate + NADPH + H+ (R03443, EC 1.2.1.38). Catalysed by N-acetyl-gamma-glutamyl-phosphate reductase: TE10_02865, TE10_11880.
4. N-Acetyl-L-glutamate 5-semialdehyde <=> N-Acetylornithine. N-Acetylornithine + 2-Oxoglutarate <=> N-Acetyl-L-glutamate 5-semialdehyde + L-Glutamate (R02283, EC 2.6.1.11). Catalysed by acetylornithine/N-succinyldiaminopimelate aminotransferase: argD.
5. N-Acetylornithine <=> L-Ornithine. N-Acetylornithine + H2O <=> Acetate + L-Ornithine (R00669, EC 3.5.1.16). Catalysed by acetylornithine deacetylase: TE10_02860, TE10_24045.

## Guanine ribonucleotide biosynthesis, IMP => GDP,GTP (module M00050, complete in this genome)
1. IMP <=> Xanthosine 5'-phosphate. IMP + NAD+ + H2O <=> Xanthosine 5'-phosphate + NADH + H+ (R01130, EC 1.1.1.205). Catalysed by IMP dehydrogenase: TE10_21045.
2. Xanthosine 5'-phosphate <=> GMP. ATP + Xanthosine 5'-phosphate + Ammonia <=> AMP + Diphosphate + GMP (R01230, EC 6.3.5.2). Catalysed by GMP synthase (glutamine-hydrolysing): TE10_14085, guaA (TE10_21040). Alternatively: ATP + Xanthosine 5'-phosphate + L-Glutamine + H2O <=> AMP + Diphosphate + GMP + L-Glutamate (R01231, EC 6.3.5.2). Catalysed by GMP synthase (glutamine-hydrolysing): TE10_14085, guaA.
3. GMP <=> GDP. ATP + GMP <=> ADP + GDP (R00332, EC 2.7.4.8). Catalysed by guanylate kinase: gmk (TE10_01645).
4. GDP <=> GTP. ATP + GDP <=> ADP + GTP (R00330, EC 2.7.4.6). Catalysed by nucleoside-diphosphate kinase: TE10_21100.

## Pyrimidine ribonucleotide biosynthesis, UMP => UDP/UTP,CDP/CTP (module M00052, complete in this genome)
1. UMP <=> UDP. ATP + UMP <=> ADP + UDP (R00158, EC 2.7.4.22). Catalysed by uridylate kinase: TE10_06665.
2. UDP <=> UTP. ATP + UDP <=> ADP + UTP (R00156, EC 2.7.4.6). Catalysed by nucleoside-diphosphate kinase: TE10_21100.
3. UTP <=> CTP. ATP + UTP + Ammonia <=> ADP + Orthophosphate + CTP (R00571, EC 6.3.4.2). Catalysed by CTP synthase: pyrG (TE10_22570). Alternatively: ATP + UTP + L-Glutamine + H2O <=> ADP + Orthophosphate + CTP + L-Glutamate (R00573, EC 6.3.4.2). Catalysed by CTP synthase: pyrG.
4. CTP <=> CDP. ATP + CDP <=> ADP + CTP (R00570, EC 2.7.4.6). Catalysed by nucleoside-diphosphate kinase: TE10_21100.

## GABA biosynthesis, prokaryotes, putrescine => GABA (module M00136, complete in this genome)
1. Putrescine <=> gamma-L-Glutamylputrescine. ATP + L-Glutamate + Putrescine <=> ADP + Orthophosphate + gamma-L-Glutamylputrescine (R07414, EC 6.3.1.11). Catalysed by gamma-glutamylputrescine synthase: TE10_11025.
2. gamma-L-Glutamylputrescine <=> gamma-Glutamyl-gamma-aminobutyraldehyde. gamma-L-Glutamylputrescine + H2O + Oxygen <=> gamma-Glutamyl-gamma-aminobutyraldehyde + Ammonia + Hydrogen peroxide (R07415, EC 1.4.3.-). Catalysed by gamma-glutamylputrescine oxidase: TE10_11005.
3. gamma-Glutamyl-gamma-aminobutyraldehyde <=> 4-(L-gamma-Glutamylamino)butanoate. gamma-Glutamyl-gamma-aminobutyraldehyde + NAD+ + H2O <=> 4-(L-gamma-Glutamylamino)butanoate + NADH + H+ (R07417, EC 1.2.1.99). Catalysed by 4-(gamma-glutamylamino)butanal dehydrogenase: TE10_11010, TE10_24070. Alternatively: gamma-Glutamyl-gamma-aminobutyraldehyde + NADP+ + H2O <=> 4-(L-gamma-Glutamylamino)butanoate + NADPH + H+ (R07418, EC 1.2.1.99). Catalysed by 4-(gamma-glutamylamino)butanal dehydrogenase: TE10_11010, TE10_24070.
4. 4-(L-gamma-Glutamylamino)butanoate <=> 4-Aminobutanoate. 4-(L-gamma-Glutamylamino)butanoate + H2O <=> 4-Aminobutanoate + L-Glutamate (R07419, EC 3.5.1.94). Catalysed by gamma-glutamyl-gamma-aminobutyrate hydrolase: TE10_11020.

## Glucuronate degradation, glucuronate => pyruvate + glyceraldehyde-3P (module M00061, complete in this genome)
1. D-Glucuronate <=> D-Fructuronate (R01482, EC 5.3.1.12). Catalysed by glucuronate isomerase: TE10_15625, TE10_24585.
2. D-Fructuronate <=> D-Mannonate. D-Mannonate + NAD+ <=> D-Fructuronate + NADH + H+ (R02454, EC 1.1.1.57). Catalysed by fructuronate reductase: TE10_15615.
3. D-Mannonate <=> 2-Dehydro-3-deoxy-D-gluconate. D-Mannonate <=> 2-Dehydro-3-deoxy-D-gluconate + H2O (R05606, EC 4.2.1.8). Catalysed by mannonate dehydratase: TE10_19875; mannonate dehydratase: TE10_15640, TE10_21375.
4. 2-Dehydro-3-deoxy-D-gluconate <=> 2-Dehydro-3-deoxy-6-phospho-D-gluconate. ATP + 2-Dehydro-3-deoxy-D-gluconate <=> ADP + 2-Dehydro-3-deoxy-6-phospho-D-gluconate (R01541, EC 2.7.1.45). Catalysed by 2-dehydro-3-deoxygluconokinase: TE10_01030, TE10_01200.
5. 2-Dehydro-3-deoxy-6-phospho-D-gluconate <=> Pyruvate + D-Glyceraldehyde 3-phosphate. 2-Dehydro-3-deoxy-6-phospho-D-gluconate <=> D-Glyceraldehyde 3-phosphate + Pyruvate (R05605, EC 4.1.2.14). Catalysed by 2-dehydro-3-deoxyphosphogluconate aldolase / (4S)-4-hydroxy-2-oxoglutarate aldolase: TE10_18340.

## ADP-LDmanHep biosynthesis, sedoheptulose-7P => ADP-LDmanHep (module M00064, complete in this genome)
1. Sedoheptulose 7-phosphate <=> D-glycero-beta-D-manno-Heptose 7-phosphate (R05645, EC 5.3.1.28). Catalysed by D-sedoheptulose 7-phosphate isomerase: gmhA (TE10_06920).
2. D-glycero-beta-D-manno-Heptose 7-phosphate <=> D-glycero-beta-D-manno-Heptose 1,7-bisphosphate. ATP + D-glycero-beta-D-manno-Heptose 7-phosphate <=> ADP + D-glycero-beta-D-manno-Heptose 1,7-bisphosphate (R05646, EC 2.7.1.167). Catalysed by D-beta-D-heptose 7-phosphate kinase / D-beta-D-heptose 1-phosphate adenosyltransferase: TE10_24280.
3. D-glycero-beta-D-manno-Heptose 1,7-bisphosphate <=> D-glycero-beta-D-manno-Heptose 1-phosphate. D-glycero-beta-D-manno-Heptose 1,7-bisphosphate + H2O <=> D-glycero-beta-D-manno-Heptose 1-phosphate + Orthophosphate (R05647, EC 3.1.3.82). Catalysed by D-glycero-D-manno-heptose 1,7-bisphosphate phosphatase: TE10_06810.
4. D-glycero-beta-D-manno-Heptose 1-phosphate <=> ADP-D-glycero-beta-D-manno-heptose. ATP + D-glycero-beta-D-manno-Heptose 1-phosphate <=> Diphosphate + ADP-D-glycero-beta-D-manno-heptose (R05644, EC 2.7.7.70). Catalysed by D-beta-D-heptose 7-phosphate kinase / D-beta-D-heptose 1-phosphate adenosyltransferase: TE10_24280.
5. ADP-D-glycero-beta-D-manno-heptose <=> ADP-L-glycero-beta-D-manno-heptose (R05176, EC 5.1.3.20). Catalysed by ADP-L-glycero-D-manno-heptose 6-epimerase: rfaD (TE10_01510).

## Pantothenate biosynthesis, valine/L-aspartate => pantothenate (module M00119, complete in this genome)
1. L-Valine <=> 3-Methyl-2-oxobutanoic acid. Reaction R01214 (TE10_02970), as in step 5 of module M00019.
2. 3-Methyl-2-oxobutanoic acid <=> 2-Dehydropantoate. 5,10-Methylenetetrahydrofolate + 3-Methyl-2-oxobutanoic acid + H2O <=> Tetrahydrofolate + 2-Dehydropantoate (R01226, EC 2.1.2.11). Catalysed by 3-methyl-2-oxobutanoate hydroxymethyltransferase: panB (TE10_06445).
3. 2-Dehydropantoate <=> (R)-Pantoate. (R)-Pantoate + NADP+ <=> 2-Dehydropantoate + NADPH + H+ (R02472, EC 1.1.1.169). Catalysed by 2-dehydropantoate 2-reductase: TE10_07155, TE10_07645, TE10_12965.
4. New starting compound: L-Aspartate <=> beta-Alanine. L-Aspartate <=> beta-Alanine + CO2 (R00489, EC 4.1.1.11). Catalysed by aspartate 1-decarboxylase: TE10_06435.
5. (R)-Pantoate + beta-Alanine <=> Pantothenate. ATP + (R)-Pantoate + beta-Alanine <=> AMP + Diphosphate + Pantothenate (R02473, EC 6.3.2.1). Catalysed by pantoate--beta-alanine ligase: panC (TE10_06440).

## Pentose phosphate pathway, non-oxidative phase, fructose-6P => ribose-5P (module M00007, complete in this genome)
1. D-Fructose 6-phosphate + D-Glyceraldehyde 3-phosphate <=> D-Erythrose 4-phosphate + D-Xylulose 5-phosphate (R01067, EC 2.2.1.1). Catalysed by transketolase: TE10_08820, TE10_08825, TE10_20310, TE10_20315, TE10_20860, TE10_23690.
2. D-Erythrose 4-phosphate + D-Fructose 6-phosphate <=> Sedoheptulose 7-phosphate + D-Glyceraldehyde 3-phosphate. Sedoheptulose 7-phosphate + D-Glyceraldehyde 3-phosphate <=> D-Erythrose 4-phosphate + D-Fructose 6-phosphate (R08575, EC 2.2.1.2). Catalysed by transaldolase: TE10_05820.
3. Sedoheptulose 7-phosphate + D-Glyceraldehyde 3-phosphate <=> D-Ribose 5-phosphate + D-Xylulose 5-phosphate (R01641, EC 2.2.1.1). Catalysed by transketolase: TE10_08820, TE10_08825, TE10_20310, TE10_20315, TE10_20860, TE10_23690.
4. D-Xylulose 5-phosphate <=> D-Ribulose 5-phosphate. D-Ribulose 5-phosphate <=> D-Xylulose 5-phosphate (R01529, EC 5.1.3.1). Catalysed by ribulose-phosphate 3-epimerase: TE10_00385.
5. D-Ribulose 5-phosphate <=> D-Ribose 5-phosphate. D-Ribose 5-phosphate <=> D-Ribulose 5-phosphate (R01056, EC 5.3.1.6). Catalysed by ribose 5-phosphate isomerase A: TE10_23650; ribose 5-phosphate isomerase B: TE10_04075.

## Coenzyme A biosynthesis, pantothenate => CoA (module M00120, complete in this genome)
1. Pantothenate <=> D-4'-Phosphopantothenate. ATP + Pantothenate <=> ADP + D-4'-Phosphopantothenate (R03018, EC 2.7.1.33). Catalysed by type I pantothenate kinase: TE10_03385.
2. D-4'-Phosphopantothenate <=> (R)-4'-Phosphopantothenoyl-L-cysteine. CTP + D-4'-Phosphopantothenate + L-Cysteine <=> CMP + Diphosphate + (R)-4'-Phosphopantothenoyl-L-cysteine (R04231, EC 6.3.2.5). Catalysed by phosphopantothenoylcysteine decarboxylase / phosphopantothenate---cysteine ligase: TE10_01600.
3. (R)-4'-Phosphopantothenoyl-L-cysteine <=> Pantetheine 4'-phosphate. (R)-4'-Phosphopantothenoyl-L-cysteine <=> Pantetheine 4'-phosphate + CO2 (R03269, EC 4.1.1.36). Catalysed by phosphopantothenoylcysteine decarboxylase / phosphopantothenate---cysteine ligase: TE10_01600.
4. Pantetheine 4'-phosphate <=> Dephospho-CoA. ATP + Pantetheine 4'-phosphate <=> Diphosphate + Dephospho-CoA (R03035, EC 2.7.7.3). Catalysed by pantetheine-phosphate adenylyltransferase: coaD (TE10_01575).
5. Dephospho-CoA <=> CoA. ATP + Dephospho-CoA <=> ADP + CoA (R00130, EC 2.7.1.24). Catalysed by dephospho-CoA kinase: coaE (TE10_06280).

## Biotin biosynthesis, pimeloyl-ACP/CoA => biotin (module M00123, complete in this genome)
1. Pimeloyl-[acyl-carrier protein] <=> 8-Amino-7-oxononanoate. Pimeloyl-[acyl-carrier protein] + L-Alanine <=> 8-Amino-7-oxononanoate + Acyl-carrier protein + CO2 (R10124, EC 2.3.1.47). Catalysed by 8-amino-7-oxononanoate synthase: TE10_09730.
2. New starting compound: Pimeloyl-CoA <=> 8-Amino-7-oxononanoate. Pimeloyl-CoA + L-Alanine <=> 8-Amino-7-oxononanoate + CoA + CO2 (R03210, EC 2.3.1.47). Catalysed by 8-amino-7-oxononanoate synthase: TE10_09730.
3. 8-Amino-7-oxononanoate <=> 7,8-Diaminononanoate. S-Adenosyl-L-methionine + 8-Amino-7-oxononanoate <=> S-Adenosyl-4-methylthio-2-oxobutanoate + 7,8-Diaminononanoate (R03231, EC 2.6.1.62). Catalysed by adenosylmethionine---8-amino-7-oxononanoate aminotransferase: TE10_09720.
4. 7,8-Diaminononanoate <=> Dethiobiotin. ATP + 7,8-Diaminononanoate + CO2 <=> ADP + Orthophosphate + Dethiobiotin (R03182, EC 6.3.3.3). Catalysed by dethiobiotin synthetase: bioD (TE10_09740), TE10_15690.
5. Dethiobiotin <=> Biotin. Dethiobiotin + Sulfur donor + 2 S-Adenosyl-L-methionine + 2 e- + 2 H+ <=> Biotin + 2 L-Methionine + 2 5'-Deoxyadenosine (R01078, EC 2.8.1.6). Catalysed by biotin synthase: TE10_09725.

## Homoprotocatechuate degradation, homoprotocatechuate => 2-oxohept-3-enedioate (module M00533, complete in this genome)
1. 3,4-Dihydroxyphenylacetate <=> 2-Hydroxy-5-carboxymethylmuconate semialdehyde. 3,4-Dihydroxyphenylacetate + Oxygen <=> 2-Hydroxy-5-carboxymethylmuconate semialdehyde (R03303, EC 1.13.11.15). Catalysed by 3,4-dihydroxyphenylacetate 2,3-dioxygenase: TE10_05485.
2. 2-Hydroxy-5-carboxymethylmuconate semialdehyde <=> 5-Carboxymethyl-2-hydroxymuconate. 2-Hydroxy-5-carboxymethylmuconate semialdehyde + NAD+ + H2O <=> 5-Carboxymethyl-2-hydroxymuconate + NADH + H+ (R04418, EC 1.2.1.60). Catalysed by 5-carboxymethyl-2-hydroxymuconic-semialdehyde dehydrogenase: TE10_05490.
3. 5-Carboxymethyl-2-hydroxymuconate <=> 5-Carboxy-2-oxohept-3-enedioate (R04379, EC 5.3.3.10). Catalysed by 5-carboxymethyl-2-hydroxymuconate isomerase: TE10_05480.
4. 5-Carboxy-2-oxohept-3-enedioate <=> 2-Hydroxyhepta-2,4-dienedioate. 5-Carboxy-2-oxohept-3-enedioate <=> 2-Hydroxyhepta-2,4-dienedioate + CO2 (R04380, EC 4.1.1.68). Catalysed by 5-oxopent-3-ene-1,2,5-tricarboxylate decarboxylase / 2-hydroxyhepta-2,4-diene-1,7-dioate isomerase: TE10_05495, TE10_05500.
5. 2-Hydroxyhepta-2,4-dienedioate <=> 2-Oxohept-3-enedioate. 2-Oxohept-3-enedioate <=> 2-Hydroxyhepta-2,4-dienedioate (R04134, EC 5.3.3.-). Catalysed by 5-oxopent-3-ene-1,2,5-tricarboxylate decarboxylase / 2-hydroxyhepta-2,4-diene-1,7-dioate isomerase: TE10_05495, TE10_05500.

## Galactonate degradation, De Ley-Doudoroff pathway, galactonate => glycerate-3P (module M00552, complete in this genome)
1. D-Galactonate <=> 2-Dehydro-3-deoxy-D-galactonate. D-Galactonate <=> 2-Dehydro-3-deoxy-D-galactonate + H2O (R03033, EC 4.2.1.6). Catalysed by galactonate dehydratase: TE10_02170.
2. 2-Dehydro-3-deoxy-D-galactonate <=> 2-Dehydro-3-deoxy-6-phospho-D-galactonate. ATP + 2-Dehydro-3-deoxy-D-galactonate <=> ADP + 2-Dehydro-3-deoxy-6-phospho-D-galactonate (R03387, EC 2.7.1.58). Catalysed by 2-dehydro-3-deoxygalactonokinase: TE10_02180, TE10_05530.
3. 2-Dehydro-3-deoxy-6-phospho-D-galactonate <=> D-Glyceraldehyde 3-phosphate. 2-Dehydro-3-deoxy-6-phospho-D-galactonate <=> Pyruvate + D-Glyceraldehyde 3-phosphate (R01064, EC 4.1.2.21). Catalysed by 2-dehydro-3-deoxyphosphogalactonate aldolase: TE10_02175, TE10_05535.
4. D-Glyceraldehyde 3-phosphate <=> 3-Phospho-D-glyceroyl phosphate. Reaction R01061 (TE10_12115, TE10_13145, TE10_15300), as in step 6 of module M00001.
5. 3-Phospho-D-glyceroyl phosphate <=> 3-Phospho-D-glycerate. Reaction R01512 (TE10_23680), as in step 7 of module M00001.

## Galacturonate degradation, bacteria, galacturonate => pyruvate + glyceraldehyde-3P (module M00631, complete in this genome)
1. D-Galacturonate <=> D-Tagaturonate (R01983, EC 5.3.1.12). Catalysed by glucuronate isomerase: TE10_15625, TE10_24585.
2. D-Tagaturonate <=> D-Altronate. D-Altronate + NAD+ <=> D-Tagaturonate + NADH + H+ (R02555, EC 1.1.1.58). Catalysed by tagaturonate reductase: TE10_15025.
3. D-Altronate <=> 2-Dehydro-3-deoxy-D-gluconate. D-Altronate <=> 2-Dehydro-3-deoxy-D-gluconate + H2O (R01540, EC 4.2.1.7). Catalysed by altronate hydrolase: TE10_24580.
4. 2-Dehydro-3-deoxy-D-gluconate <=> 2-Dehydro-3-deoxy-6-phospho-D-gluconate. Reaction R01541 (TE10_01030, TE10_01200), as in step 4 of module M00061.
5. 2-Dehydro-3-deoxy-6-phospho-D-gluconate <=> Pyruvate + D-Glyceraldehyde 3-phosphate. Reaction R05605 (TE10_18340), as in step 5 of module M00061.

## Arginine succinyltransferase pathway, arginine => glutamate (module M00879, complete in this genome)
1. L-Arginine <=> N2-Succinyl-L-arginine. Succinyl-CoA + L-Arginine <=> CoA + N2-Succinyl-L-arginine (R00832, EC 2.3.1.109). Catalysed by arginine N-succinyltransferase: TE10_12235, TE10_13110.
2. N2-Succinyl-L-arginine <=> N2-Succinyl-L-ornithine. N2-Succinyl-L-arginine + 2 H2O <=> N2-Succinyl-L-ornithine + CO2 + 2 Ammonia (R04189, EC 3.5.3.23). Catalysed by succinylarginine dihydrolase: TE10_12245, TE10_13120.
3. N2-Succinyl-L-ornithine <=> N-Succinyl-L-glutamate 5-semialdehyde. N2-Succinyl-L-ornithine + 2-Oxoglutarate <=> N-Succinyl-L-glutamate 5-semialdehyde + L-Glutamate (R04217, EC 2.6.1.81). Catalysed by succinylornithine aminotransferase: TE10_12230, argD (TE10_13105).
4. N-Succinyl-L-glutamate 5-semialdehyde <=> N-Succinyl-L-glutamate. N-Succinyl-L-glutamate 5-semialdehyde + NAD+ + H2O <=> N-Succinyl-L-glutamate + NADH + H+ (R05049, EC 1.2.1.71). Catalysed by succinylglutamic semialdehyde dehydrogenase: astD (TE10_12240), astD (TE10_13115).
5. N-Succinyl-L-glutamate <=> L-Glutamate. N-Succinyl-L-glutamate + H2O <=> L-Glutamate + Succinate (R00411, EC 3.5.1.96). Catalysed by succinylglutamate desuccinylase: TE10_12250, TE10_13125.

## Molybdenum cofactor biosynthesis, GTP => molybdenum cofactor (module M00880, complete in this genome)
1. GTP <=> (8S)-3',8-Cyclo-7,8-dihydroguanosine 5'-triphosphate. GTP + S-Adenosyl-L-methionine + Reduced acceptor <=> (8S)-3',8-Cyclo-7,8-dihydroguanosine 5'-triphosphate + 5'-Deoxyadenosine + L-Methionine + Acceptor (R09394, EC 4.1.99.22). Catalysed by GTP 3',8-cyclase: moaA (TE10_09775).
2. (8S)-3',8-Cyclo-7,8-dihydroguanosine 5'-triphosphate <=> Precursor Z. (8S)-3',8-Cyclo-7,8-dihydroguanosine 5'-triphosphate + H2O <=> Precursor Z + Diphosphate (R11372, EC 4.6.1.17). Catalysed by cyclic pyranopterin monophosphate synthase: moaC (TE10_09785).
3. Precursor Z <=> Molybdopterin. Precursor Z + 2 Thiocarboxy-[sulfur-carrier protein] <=> Molybdopterin + 2 Sulfur-carrier protein (R09395, EC 2.8.1.12). Catalysed by molybdopterin synthase catalytic subunit: moaE (TE10_09795).
4. Molybdopterin <=> Adenylated molybdopterin. ATP + Molybdopterin <=> Diphosphate + Adenylated molybdopterin (R09726, EC 2.7.7.75). Catalysed by molybdopterin adenylyltransferase: TE10_09780; molybdopterin adenylyltransferase: mogA (TE10_05825).
5. Adenylated molybdopterin <=> Molybdoenzyme molybdenum cofactor. Adenylated molybdopterin + Molybdate <=> Molybdoenzyme molybdenum cofactor + AMP + H2O (R09735, EC 2.10.1.1). Catalysed by molybdopterin molybdotransferase: TE10_10020.

## Pyrimidine degradation, uracil => 3-hydroxypropanoate (module M00939, complete in this genome)
1. Uracil <=> (Z)-3-Ureidoacrylate peracid. Uracil + Reduced FMN + Oxygen <=> (Z)-3-Ureidoacrylate peracid + FMN (R09936, EC 1.14.99.46). Catalysed by pyrimidine oxygenase: TE10_11095; flavin reductase: TE10_11070, TE10_23185.
2. (Z)-3-Ureidoacrylate peracid <=> (Z)-3-Peroxyaminoacrylate. (Z)-3-Ureidoacrylate peracid + H2O <=> (Z)-3-Peroxyaminoacrylate + Carbamate (R09947, EC 3.5.1.110). Catalysed by ureidoacrylate peracid hydrolase: TE10_11090.
3. (Z)-3-Peroxyaminoacrylate <=> Aminoacrylate (R09982). Catalysed by aminoacrylate peracid reductase: TE10_11085.
4. Aminoacrylate <=> 3-Oxopropanoate. Aminoacrylate + H2O <=> 3-Oxopropanoate + Ammonia (R09983, EC 3.5.1.-). Catalysed by aminoacrylate hydrolase: TE10_11080.
5. 3-Oxopropanoate <=> 3-Hydroxypropanoate. 3-Hydroxypropanoate + NADP+ <=> 3-Oxopropanoate + NADPH + H+ (R09289, EC 1.1.1.-). Catalysed by 3-hydroxypropanoate dehydrogenase: TE10_11075; 3-hydroxy acid dehydrogenase / malonic semialdehyde reductase: TE10_15600.

## Methionine degradation (module M00035, complete in this genome)
1. L-Methionine <=> S-Adenosyl-L-methionine. Reaction R00177 (TE10_23785), as in step 1 of module M00034.
